One subsystem of 851.301 (emmamglass/Bacterial_Pathogens_GENRE_Database), a genome-scale metabolic model of Fusobacterium nucleatum: 26 reactions and 23 genes.
The model file names no subsystems; reactions are grouped by the subsystem or pathway that their identifiers have in BiGG, VMH, KEGG or MetaCyc, so a group may be only a fragment of its pathway.
Identifiers like fne:FSDG_00831 are KEGG genes, often of other species, which seem to stand in for this genome's matching genes.

1. 3-Mercaptolactate:NAD+ oxidoreductase, EC 1.1.1.27
   3-Mercaptolactate + NAD <-> Mercaptopyruvate + NADH + H+  (cytosol)
   Genes: fne:FSDG_00831

2. CGT, EC 2.6.1.1, 2.6.1.3
   L-Glutamate + Mercaptopyruvate <-> 2-Oxoglutarate + L-Cysteine  (cytosol)
   Genes: fhw:RN87_08730

3. 2-keto-4-methylthiobutyrate transamination, EC 2.6.1.5, 2.6.1.57
   4-methylthio 2-oxobutyrate + L-Glutamate <-> 2-Oxoglutarate + L-Methionine  (cytosol)
   Genes: fnc:HMPREF0946_00904

4. L-Cysteate:2-oxoglutarate aminotransferase, EC 2.6.1.1
   2-Oxoglutarate + L-Cysteate <-> 3-Sulfopyruvate + L-Glutamate  (cytosol)
   Genes: fhw:RN87_08730

5. 3-Sulfino-L-Alanine:2-Oxoglutarate Aminotransferase, EC 2.6.1.1
   2-Oxoglutarate + 3-Sulfinoalanine <-> 3-Sulfinopyruvate + L-Glutamate  (cytosol)
   Genes: fhw:RN87_08730

6. L-Methionine methanethiol-lyase (deaminating), EC 4.4.1.11
   L-Methionine + H2O -> 2-Oxobutyrate + MTTL + NH3  (cytosol)
   Genes: fhw:RN87_04690 or cbi:CLJ_B0032

7. 5-Methyltetrahydrofolate:L-homocysteine S-methyltransferase, EC 2.1.1.13
   Homocysteine + 5-Methyltetrahydrofolate <-> L-Methionine + Tetrahydrofolate  (cytosol)
   Genes: fhw:RN87_11385

8. Methionine Adenosyltransferase, EC 2.5.1.6
   H2O + ATP + L-Methionine -> Phosphate + PPi + S-Adenosyl-L-methionine + H+  (cytosol)
   Genes: fhw:RN87_09840

9. DNA (cytosine-5-)-methyltransferase, EC 2.1.1.37
   DNA cytosine + S-Adenosyl-L-methionine <-> DNA 5-methylcytosine + S-Adenosyl-homocysteine + H+  (cytosol)
   Genes: paco:AACT_1065 or mbh:MMB_0688

10. S-Adenosyl-L-homocysteine homocysteinylribohydrolase, EC 3.2.2.9
   H2O + S-Adenosyl-homocysteine <-> S-Ribosylhomocysteine + Adenine  (cytosol)
   Genes: fus:HMPREF0409_00604 or fhw:RN87_08020

11. 5'-methylthioadenosine nucleosidase, EC 3.2.2.16, 3.2.2.9
   5-Methylthioadenosine + H2O <-> 5-Methylthio-D-ribose + Adenine  (cytosol)
   Genes: fus:HMPREF0409_00604 or fhw:RN87_08020

12. S-(5-deoxy-D-ribos-5-yl)-L-homocysteine homocysteine-lyase[(4S)-4,5-dihydroxypentan-2,3-dione-forming], EC 4.4.1.21
   S-Ribosylhomocysteine -> N-(3-Oxododecanoyl)homoserine lactone + Homocysteine  (cytosol)
   Genes: fhw:RN87_07645

13. ADENOSYLHOMOCYSTEINASE-RXN, EC 3.3.1.1
   H2O + S-Adenosyl-homocysteine <-> Homocysteine + Adenosine  (cytosol)

14. O-Acetyl-L-Homoserine Succinate-Lyase (Adding Cysteine), EC 2.5.1.48
   O-Acetyl-L-homoserine + L-Cysteine -> Acetate + H+ + Cystathionine  (cytosol)
   Genes: fhw:RN87_10765

15. O-Succinylhomoserine (Thiol)-Lyase, EC 2.5.1.48, 4.2.99.9
   L-Cysteine + O-Succinyl-L-homoserine -> (2R)-2-azaniumyl-4-{[(2R)-2-azaniumyl-2-carboxylatoethyl]sulfanyl}butanoate + Succinate + H+  (cytosol)
   Genes: fhw:RN87_10765

16. Beta-cystathionase, EC 4.4.1.8
   H2O + (2R)-2-azaniumyl-4-{[(2R)-2-azaniumyl-2-carboxylatoethyl]sulfanyl}butanoate -> NH3 + Pyruvate + Homocysteine  (cytosol)
   Genes: fhw:RN87_09120

17. L-Cystine L-Cysteine-Lyase (Deaminating), EC 4.4.1.1, 4.4.1.8
   L-Cystine + H2O <-> Thiocysteine + NH3 + Pyruvate  (cytosol)
   Genes: fhw:RN87_09120

18. L-Cysteine Hydrogen-Sulfide-Lyase (Deaminating; Pyruvate-Forming), EC 4.1.99.1, 4.4.1.1, 4.4.1.28
   H2O + L-Cysteine -> NH3 + Pyruvate + H+ + H2S  (cytosol)
   Genes: fhw:RN87_09120 or mfe:Mefer_1194

19. Cysteine Synthase, EC 2.5.1.47, 2.5.1.65
   H2S + O-Acetyl-L-serine -> Acetate + L-Cysteine  (cytosol)
   Genes: fhw:RN87_09400 or fus:HMPREF0409_02231 or fhw:RN87_04200

20. L-Cysteine:Nad+ Oxidoreductase, EC 1.8.1.6
   NAD + 2 L-Cysteine <-> NADH + H+ + L-Cystine  (cytosol)

21. O-Acetyl-L-Homoserine:Hydrogen Sulfide S-(3-Amino-3-Carboxypropyl)Transferase, EC 2.5.1.49, 4.2.99.10
   H2S + O-Acetyl-L-homoserine -> Acetate + Homocysteine  (cytosol)
   Genes: fhw:RN87_10880

22. Serine Acetyltransferase, EC 2.3.1.30
   Acetyl-CoA + L-Serine <-> CoA + O-Acetyl-L-serine  (cytosol)
   Genes: fhw:RN87_04195

23. Homoserine O-Succinyltransferase, EC 2.3.1.46
   Succinyl-CoA + L-Homoserine -> CoA + O-Succinyl-L-homoserine  (cytosol)
   Genes: meye:TL18_05865 or fhw:RN87_04190

24. METBALT-RXN, EC 2.5.1.48, 4.3.1.-
   O-Succinyl-L-homoserine + H2O -> NH3 + Succinate + H+ + 2-Oxobutyrate  (cytosol)
   Genes: fhw:RN87_10765

25. Acetyl-CoA:L-homoserine O-acetyltransferase, EC 2.3.1.31
   Acetyl-CoA + L-Homoserine -> CoA + O-Acetyl-L-homoserine  (cytosol)
   Genes: meye:TL18_05865 or fhw:RN87_04190

26. L-Serine hydro-lyase (deaminating), EC 4.3.1.17
   L-Serine <-> Dehydroalanine + H2O  (cytosol)
   Genes: fhw:RN87_08525

Genes: paco:AACT_1065, mbh:MMB_0688, fhw:RN87_04690, cbi:CLJ_B0032, fhw:RN87_09400, fus:HMPREF0409_02231, fhw:RN87_04200, fne:FSDG_00831, fhw:RN87_11385, fus:HMPREF0409_00604, fhw:RN87_08020, fhw:RN87_07645, fhw:RN87_04195, fhw:RN87_10765, fnc:HMPREF0946_00904, meye:TL18_05865, fhw:RN87_04190, fhw:RN87_09120, mfe:Mefer_1194, fhw:RN87_10880, fhw:RN87_08730, fhw:RN87_08525, fhw:RN87_09840

Subsystem: Cysteine and methionine metabolism